Pathway: Fatty acid metabolism - Xanthomonas cucurbitae
KEGG pathway xcz01212
Organism: Xanthomonas cucurbitae (Prokaryotes > Bacteria > other Gammaproteobacteria > Xanthomonas)
Derived from the reference map by orthology, which does not show that the pathway is active here.
Only part of this genome's gene assignments is listed here.
Class: Pathway map

Fatty acid biosynthesis, elongation (module M00083, complete in this genome):
1. Acetyl-[acyl-carrier protein] + Malonyl-[acyl-carrier protein] => Acetoacetyl-[acp]. Acetyl-[acyl-carrier protein] + Malonyl-[acyl-carrier protein] <=> Acetoacetyl-[acp] + CO2 + Acyl-carrier protein (R04355, EC 2.3.1.179, 2.3.1.41). Catalysed by 3-oxoacyl-[acyl-carrier-protein] synthase I: EBN15_01305, EBN15_02280; 3-oxoacyl-[acyl-carrier-protein] synthase II: fabF (EBN15_04430).
2. Acetoacetyl-[acp] => (3R)-3-Hydroxybutanoyl-[acyl-carrier protein]. (3R)-3-Hydroxybutanoyl-[acyl-carrier protein] + NADP+ <=> Acetoacetyl-[acp] + NADPH + H+ (R04533, EC 1.1.1.100). Catalysed by 3-oxoacyl-[acyl-carrier protein] reductase: fabG (EBN15_01280), fabG (EBN15_04420).
3. (3R)-3-Hydroxybutanoyl-[acyl-carrier protein] => But-2-enoyl-[acyl-carrier protein]. (3R)-3-Hydroxybutanoyl-[acyl-carrier protein] <=> But-2-enoyl-[acyl-carrier protein] + H2O (R04428, EC 4.2.1.59). Catalysed by 3-hydroxyacyl-[acyl-carrier protein] dehydratase / trans-2-decenoyl-[acyl-carrier protein] isomerase: fabA (EBN15_02285); 3-hydroxyacyl-[acyl-carrier-protein] dehydratase: fabZ (EBN15_05915).
4. But-2-enoyl-[acyl-carrier protein] => Butyryl-[acp]. Butyryl-[acp] + NAD+ <=> But-2-enoyl-[acyl-carrier protein] + NADH + H+ (R04429, EC 1.3.1.9). Catalysed by enoyl-[acyl-carrier protein] reductase / trans-2-enoyl-CoA reductase (NAD+): EBN15_01030.
5. Butyryl-[acp] + Malonyl-[acyl-carrier protein] => 3-Oxohexanoyl-[acp]. Butyryl-[acp] + Malonyl-[acyl-carrier protein] <=> 3-Oxohexanoyl-[acp] + CO2 + Acyl-carrier protein (R04952, EC 2.3.1.179, 2.3.1.41). Catalysed by 3-oxoacyl-[acyl-carrier-protein] synthase I: EBN15_01305, EBN15_02280; 3-oxoacyl-[acyl-carrier-protein] synthase II: fabF.
6. 3-Oxohexanoyl-[acp] => (3R)-3-Hydroxyhexanoyl-[acyl-carrier protein]. (3R)-3-Hydroxyhexanoyl-[acyl-carrier protein] + NADP+ <=> 3-Oxohexanoyl-[acp] + NADPH + H+ (R04953, EC 1.1.1.100). Catalysed by 3-oxoacyl-[acyl-carrier protein] reductase: fabG.
7. (3R)-3-Hydroxyhexanoyl-[acyl-carrier protein] => trans-Hex-2-enoyl-[acp]. (3R)-3-Hydroxyhexanoyl-[acyl-carrier protein] <=> trans-Hex-2-enoyl-[acp] + H2O (R04954, EC 4.2.1.59). Catalysed by 3-hydroxyacyl-[acyl-carrier protein] dehydratase / trans-2-decenoyl-[acyl-carrier protein] isomerase: fabA; 3-hydroxyacyl-[acyl-carrier-protein] dehydratase: fabZ.
8. trans-Hex-2-enoyl-[acp] => Hexanoyl-[acp]. Hexanoyl-[acp] + NAD+ <=> trans-Hex-2-enoyl-[acp] + NADH + H+ (R04955, EC 1.3.1.9). Catalysed by enoyl-[acyl-carrier protein] reductase / trans-2-enoyl-CoA reductase (NAD+): EBN15_01030.
9. Hexanoyl-[acp] + Malonyl-[acyl-carrier protein] => 3-Oxooctanoyl-[acp]. Hexanoyl-[acp] + Malonyl-[acyl-carrier protein] <=> 3-Oxooctanoyl-[acp] + CO2 + Acyl-carrier protein (R04957, EC 2.3.1.179, 2.3.1.41). Catalysed by 3-oxoacyl-[acyl-carrier-protein] synthase I: EBN15_01305, EBN15_02280; 3-oxoacyl-[acyl-carrier-protein] synthase II: fabF.
10. 3-Oxooctanoyl-[acp] => (3R)-3-Hydroxyoctanoyl-[acyl-carrier protein]. (3R)-3-Hydroxyoctanoyl-[acyl-carrier protein] + NADP+ <=> 3-Oxooctanoyl-[acp] + NADPH + H+ (R04536, EC 1.1.1.100). Catalysed by 3-oxoacyl-[acyl-carrier protein] reductase: fabG.
11. (3R)-3-Hydroxyoctanoyl-[acyl-carrier protein] => trans-Oct-2-enoyl-[acp]. (3R)-3-Hydroxyoctanoyl-[acyl-carrier protein] <=> trans-Oct-2-enoyl-[acp] + H2O (R04537, EC 4.2.1.59). Catalysed by 3-hydroxyacyl-[acyl-carrier protein] dehydratase / trans-2-decenoyl-[acyl-carrier protein] isomerase: fabA; 3-hydroxyacyl-[acyl-carrier-protein] dehydratase: fabZ.
12. trans-Oct-2-enoyl-[acp] => Octanoyl-[acp]. Octanoyl-[acp] + NAD+ <=> trans-Oct-2-enoyl-[acp] + NADH + H+ (R04958, EC 1.3.1.9). Catalysed by enoyl-[acyl-carrier protein] reductase / trans-2-enoyl-CoA reductase (NAD+): EBN15_01030.
13. Octanoyl-[acp] + Malonyl-[acyl-carrier protein] => 3-Oxodecanoyl-[acp]. Octanoyl-[acp] + Malonyl-[acyl-carrier protein] <=> 3-Oxodecanoyl-[acp] + CO2 + Acyl-carrier protein (R04960, EC 2.3.1.179, 2.3.1.41). Catalysed by 3-oxoacyl-[acyl-carrier-protein] synthase I: EBN15_01305, EBN15_02280; 3-oxoacyl-[acyl-carrier-protein] synthase II: fabF.
14. 3-Oxodecanoyl-[acp] => (3R)-3-Hydroxydecanoyl-[acyl-carrier protein]. (3R)-3-Hydroxydecanoyl-[acyl-carrier protein] + NADP+ <=> 3-Oxodecanoyl-[acp] + NADPH (R04534, EC 1.1.1.100). Catalysed by 3-oxoacyl-[acyl-carrier protein] reductase: fabG.
15. (3R)-3-Hydroxydecanoyl-[acyl-carrier protein] => trans-Dec-2-enoyl-[acp]. (3R)-3-Hydroxydecanoyl-[acyl-carrier protein] <=> trans-Dec-2-enoyl-[acp] + H2O (R04535, EC 4.2.1.59). Catalysed by 3-hydroxyacyl-[acyl-carrier protein] dehydratase / trans-2-decenoyl-[acyl-carrier protein] isomerase: fabA; 3-hydroxyacyl-[acyl-carrier-protein] dehydratase: fabZ.
16. trans-Dec-2-enoyl-[acp] => Decanoyl-[acp]. Decanoyl-[acp] + NAD+ <=> trans-Dec-2-enoyl-[acp] + NADH + H+ (R04961, EC 1.3.1.9). Catalysed by enoyl-[acyl-carrier protein] reductase / trans-2-enoyl-CoA reductase (NAD+): EBN15_01030.
17. Decanoyl-[acp] + Malonyl-[acyl-carrier protein] => 3-Oxododecanoyl-[acp]. Decanoyl-[acp] + Malonyl-[acyl-carrier protein] <=> 3-Oxododecanoyl-[acp] + CO2 + Acyl-carrier protein (R04963, EC 2.3.1.179, 2.3.1.41). Catalysed by 3-oxoacyl-[acyl-carrier-protein] synthase I: EBN15_01305, EBN15_02280; 3-oxoacyl-[acyl-carrier-protein] synthase II: fabF.
18. 3-Oxododecanoyl-[acp] => (3R)-3-Hydroxydodecanoyl-[acyl-carrier protein]. (3R)-3-Hydroxydodecanoyl-[acyl-carrier protein] + NADP+ <=> 3-Oxododecanoyl-[acp] + NADPH + H+ (R04964, EC 1.1.1.100). Catalysed by 3-oxoacyl-[acyl-carrier protein] reductase: fabG.
19. (3R)-3-Hydroxydodecanoyl-[acyl-carrier protein] => trans-Dodec-2-enoyl-[acp]. (3R)-3-Hydroxydodecanoyl-[acyl-carrier protein] <=> trans-Dodec-2-enoyl-[acp] + H2O (R04965, EC 4.2.1.59). Catalysed by 3-hydroxyacyl-[acyl-carrier protein] dehydratase / trans-2-decenoyl-[acyl-carrier protein] isomerase: fabA; 3-hydroxyacyl-[acyl-carrier-protein] dehydratase: fabZ.
20. trans-Dodec-2-enoyl-[acp] => Dodecanoyl-[acyl-carrier protein]. Dodecanoyl-[acyl-carrier protein] + NAD+ <=> trans-Dodec-2-enoyl-[acp] + NADH + H+ (R04724, EC 1.3.1.9). Catalysed by enoyl-[acyl-carrier protein] reductase / trans-2-enoyl-CoA reductase (NAD+): EBN15_01030.
21. Dodecanoyl-[acyl-carrier protein] + Malonyl-[acyl-carrier protein] => 3-Oxotetradecanoyl-[acp]. Dodecanoyl-[acyl-carrier protein] + Malonyl-[acyl-carrier protein] <=> 3-Oxotetradecanoyl-[acp] + CO2 + Acyl-carrier protein (R04726, EC 2.3.1.179, 2.3.1.41). Catalysed by 3-oxoacyl-[acyl-carrier-protein] synthase I: EBN15_01305, EBN15_02280; 3-oxoacyl-[acyl-carrier-protein] synthase II: fabF.
22. 3-Oxotetradecanoyl-[acp] => (3R)-3-Hydroxytetradecanoyl-[acyl-carrier protein]. (3R)-3-Hydroxytetradecanoyl-[acyl-carrier protein] + NADP+ <=> 3-Oxotetradecanoyl-[acp] + NADPH + H+ (R04566, EC 1.1.1.100). Catalysed by 3-oxoacyl-[acyl-carrier protein] reductase: fabG.
23. (3R)-3-Hydroxytetradecanoyl-[acyl-carrier protein] => trans-Tetradec-2-enoyl-[acp]. (3R)-3-Hydroxytetradecanoyl-[acyl-carrier protein] <=> trans-Tetradec-2-enoyl-[acp] + H2O (R04568, EC 4.2.1.59). Catalysed by 3-hydroxyacyl-[acyl-carrier protein] dehydratase / trans-2-decenoyl-[acyl-carrier protein] isomerase: fabA; 3-hydroxyacyl-[acyl-carrier-protein] dehydratase: fabZ.
24. trans-Tetradec-2-enoyl-[acp] => Tetradecanoyl-[acp]. Tetradecanoyl-[acp] + NAD+ <=> trans-Tetradec-2-enoyl-[acp] + NADH + H+ (R04966, EC 1.3.1.9). Catalysed by enoyl-[acyl-carrier protein] reductase / trans-2-enoyl-CoA reductase (NAD+): EBN15_01030.
25. Tetradecanoyl-[acp] + Malonyl-[acyl-carrier protein] => 3-Oxohexadecanoyl-[acp]. Tetradecanoyl-[acp] + Malonyl-[acyl-carrier protein] <=> 3-Oxohexadecanoyl-[acp] + CO2 + Acyl-carrier protein (R04968, EC 2.3.1.179, 2.3.1.41). Catalysed by 3-oxoacyl-[acyl-carrier-protein] synthase I: EBN15_01305, EBN15_02280; 3-oxoacyl-[acyl-carrier-protein] synthase II: fabF.
26. 3-Oxohexadecanoyl-[acp] => (3R)-3-Hydroxypalmitoyl-[acyl-carrier protein]. (3R)-3-Hydroxypalmitoyl-[acyl-carrier protein] + NADP+ <=> 3-Oxohexadecanoyl-[acp] + NADPH + H+ (R04543, EC 1.1.1.100). Catalysed by 3-oxoacyl-[acyl-carrier protein] reductase: fabG.
27. (3R)-3-Hydroxypalmitoyl-[acyl-carrier protein] => trans-Hexadec-2-enoyl-[acp]. (3R)-3-Hydroxypalmitoyl-[acyl-carrier protein] <=> trans-Hexadec-2-enoyl-[acp] + H2O (R04544, EC 4.2.1.59). Catalysed by 3-hydroxyacyl-[acyl-carrier protein] dehydratase / trans-2-decenoyl-[acyl-carrier protein] isomerase: fabA; 3-hydroxyacyl-[acyl-carrier-protein] dehydratase: fabZ.
28. trans-Hexadec-2-enoyl-[acp] => Hexadecanoyl-[acp]. Hexadecanoyl-[acp] + NAD+ <=> trans-Hexadec-2-enoyl-[acp] + NADH + H+ (R04969, EC 1.3.1.9). Catalysed by enoyl-[acyl-carrier protein] reductase / trans-2-enoyl-CoA reductase (NAD+): EBN15_01030.

beta-Oxidation (module M00087, complete in this genome):
1. Palmitoyl-CoA => trans-Hexadec-2-enoyl-CoA. Reaction R01279.
2. trans-Hexadec-2-enoyl-CoA <=> (S)-3-Hydroxyhexadecanoyl-CoA. (S)-3-Hydroxyhexadecanoyl-CoA <=> trans-Hexadec-2-enoyl-CoA + H2O (R04738, EC 4.2.1.17). Catalysed by 3-hydroxyacyl-CoA dehydrogenase / enoyl-CoA hydratase / 3-hydroxybutyryl-CoA epimerase: EBN15_05490.
3. (S)-3-Hydroxyhexadecanoyl-CoA <=> 3-Oxopalmitoyl-CoA. (S)-3-Hydroxyhexadecanoyl-CoA + NAD+ <=> 3-Oxopalmitoyl-CoA + NADH + H+ (R04737, EC 1.1.1.35). Catalysed by 3-hydroxyacyl-CoA dehydrogenase / enoyl-CoA hydratase / 3-hydroxybutyryl-CoA epimerase: EBN15_05490; 3-hydroxyacyl-CoA dehydrogenase: EBN15_11460.
4. 3-Oxopalmitoyl-CoA <=> Tetradecanoyl-CoA + Acetyl-CoA. Tetradecanoyl-CoA + Acetyl-CoA <=> CoA + 3-Oxopalmitoyl-CoA (R03991, EC 2.3.1.16). Catalysed by acetyl-CoA acyltransferase: EBN15_11465.
5. Tetradecanoyl-CoA => trans-Tetradec-2-enoyl-CoA. Reaction R03990.
6. trans-Tetradec-2-enoyl-CoA <=> (S)-3-Hydroxytetradecanoyl-CoA. (S)-3-Hydroxytetradecanoyl-CoA <=> trans-Tetradec-2-enoyl-CoA + H2O (R04740, EC 4.2.1.17). Catalysed by 3-hydroxyacyl-CoA dehydrogenase / enoyl-CoA hydratase / 3-hydroxybutyryl-CoA epimerase: EBN15_05490.
7. (S)-3-Hydroxytetradecanoyl-CoA <=> 3-Oxotetradecanoyl-CoA. (S)-3-Hydroxytetradecanoyl-CoA + NAD+ <=> 3-Oxotetradecanoyl-CoA + NADH (R04739, EC 1.1.1.35). Catalysed by 3-hydroxyacyl-CoA dehydrogenase / enoyl-CoA hydratase / 3-hydroxybutyryl-CoA epimerase: EBN15_05490; 3-hydroxyacyl-CoA dehydrogenase: EBN15_11460.
8. 3-Oxotetradecanoyl-CoA <=> Lauroyl-CoA + Acetyl-CoA. Lauroyl-CoA + Acetyl-CoA <=> CoA + 3-Oxotetradecanoyl-CoA (R03858, EC 2.3.1.16). Catalysed by acetyl-CoA acyltransferase: EBN15_11465.
9. Lauroyl-CoA => 2-trans-Dodecenoyl-CoA. Reaction R03857.
10. 2-trans-Dodecenoyl-CoA <=> (S)-3-Hydroxydodecanoyl-CoA. (S)-3-Hydroxydodecanoyl-CoA <=> 2-trans-Dodecenoyl-CoA + H2O (R04170, EC 4.2.1.17). Catalysed by 3-hydroxyacyl-CoA dehydrogenase / enoyl-CoA hydratase / 3-hydroxybutyryl-CoA epimerase: EBN15_05490.
11. (S)-3-Hydroxydodecanoyl-CoA <=> 3-Oxododecanoyl-CoA. (S)-3-Hydroxydodecanoyl-CoA + NAD+ <=> 3-Oxododecanoyl-CoA + NADH + H+ (R04741, EC 1.1.1.35). Catalysed by 3-hydroxyacyl-CoA dehydrogenase / enoyl-CoA hydratase / 3-hydroxybutyryl-CoA epimerase: EBN15_05490; 3-hydroxyacyl-CoA dehydrogenase: EBN15_11460.
12. 3-Oxododecanoyl-CoA <=> Decanoyl-CoA + Acetyl-CoA. Decanoyl-CoA + Acetyl-CoA <=> CoA + 3-Oxododecanoyl-CoA (R04742, EC 2.3.1.16). Catalysed by acetyl-CoA acyltransferase: EBN15_11465.
13. Decanoyl-CoA => trans-Dec-2-enoyl-CoA. Reaction R04754.
14. trans-Dec-2-enoyl-CoA <=> (S)-Hydroxydecanoyl-CoA. (S)-Hydroxydecanoyl-CoA <=> trans-Dec-2-enoyl-CoA + H2O (R04744, EC 4.2.1.17). Catalysed by 3-hydroxyacyl-CoA dehydrogenase / enoyl-CoA hydratase / 3-hydroxybutyryl-CoA epimerase: EBN15_05490.
15. (S)-Hydroxydecanoyl-CoA <=> 3-Oxodecanoyl-CoA. (S)-Hydroxydecanoyl-CoA + NAD+ <=> 3-Oxodecanoyl-CoA + NADH + H+ (R04743, EC 1.1.1.35). Catalysed by 3-hydroxyacyl-CoA dehydrogenase: EBN15_11460.
16. 3-Oxodecanoyl-CoA <=> Octanoyl-CoA + Acetyl-CoA. Octanoyl-CoA + Acetyl-CoA <=> CoA + 3-Oxodecanoyl-CoA (R03778, EC 2.3.1.16). Catalysed by acetyl-CoA acyltransferase: EBN15_11465.
17. Octanoyl-CoA => trans-Oct-2-enoyl-CoA. Reaction R03777.
18. trans-Oct-2-enoyl-CoA <=> (S)-3-Hydroxyoctanoyl-CoA. (S)-3-Hydroxyoctanoyl-CoA <=> trans-Oct-2-enoyl-CoA + H2O (R04746, EC 4.2.1.17). Catalysed by 3-hydroxyacyl-CoA dehydrogenase / enoyl-CoA hydratase / 3-hydroxybutyryl-CoA epimerase: EBN15_05490.
19. (S)-3-Hydroxyoctanoyl-CoA <=> 3-Oxooctanoyl-CoA. (S)-3-Hydroxyoctanoyl-CoA + NAD+ <=> 3-Oxooctanoyl-CoA + NADH + H+ (R04745, EC 1.1.1.35). Catalysed by 3-hydroxyacyl-CoA dehydrogenase / enoyl-CoA hydratase / 3-hydroxybutyryl-CoA epimerase: EBN15_05490; 3-hydroxyacyl-CoA dehydrogenase: EBN15_11460.
20. 3-Oxooctanoyl-CoA <=> Hexanoyl-CoA + Acetyl-CoA. Hexanoyl-CoA + Acetyl-CoA <=> CoA + 3-Oxooctanoyl-CoA (R04747, EC 2.3.1.16). Catalysed by acetyl-CoA acyltransferase: EBN15_11465.
21. Hexanoyl-CoA => trans-Hex-2-enoyl-CoA. Reaction R04751.
22. trans-Hex-2-enoyl-CoA <=> (S)-Hydroxyhexanoyl-CoA. (S)-Hydroxyhexanoyl-CoA <=> trans-Hex-2-enoyl-CoA + H2O (R04749, EC 4.2.1.17). Catalysed by 3-hydroxyacyl-CoA dehydrogenase / enoyl-CoA hydratase / 3-hydroxybutyryl-CoA epimerase: EBN15_05490.
23. (S)-Hydroxyhexanoyl-CoA <=> 3-Oxohexanoyl-CoA. (S)-Hydroxyhexanoyl-CoA + NAD+ <=> 3-Oxohexanoyl-CoA + NADH + H+ (R04748, EC 1.1.1.35). Catalysed by 3-hydroxyacyl-CoA dehydrogenase / enoyl-CoA hydratase / 3-hydroxybutyryl-CoA epimerase: EBN15_05490; 3-hydroxyacyl-CoA dehydrogenase: EBN15_11460.
24. 3-Oxohexanoyl-CoA <=> Butanoyl-CoA + Acetyl-CoA. Acetyl-CoA + Butanoyl-CoA <=> CoA + 3-Oxohexanoyl-CoA (R01177, EC 2.3.1.16, 2.3.1.9). Catalysed by acetyl-CoA C-acetyltransferase: EBN15_05650, EBN15_19190; acetyl-CoA acyltransferase: EBN15_11465.
25. Butanoyl-CoA <=> Crotonoyl-CoA. Reaction R01175.
26. Crotonoyl-CoA <=> (S)-3-Hydroxybutanoyl-CoA. (S)-3-Hydroxybutanoyl-CoA <=> Crotonoyl-CoA + H2O (R03026, EC 4.2.1.17). Catalysed by 3-hydroxyacyl-CoA dehydrogenase / enoyl-CoA hydratase / 3-hydroxybutyryl-CoA epimerase: EBN15_05490.
27. (S)-3-Hydroxybutanoyl-CoA <=> Acetoacetyl-CoA. (S)-3-Hydroxybutanoyl-CoA + NAD+ <=> Acetoacetyl-CoA + NADH + H+ (R01975, EC 1.1.1.35). Catalysed by 3-hydroxyacyl-CoA dehydrogenase / enoyl-CoA hydratase / 3-hydroxybutyryl-CoA epimerase: EBN15_05490; 3-hydroxyacyl-CoA dehydrogenase: EBN15_11460.
28. Acetoacetyl-CoA <=> Acetyl-CoA. 2 Acetyl-CoA <=> CoA + Acetoacetyl-CoA (R00238, EC 2.3.1.16, 2.3.1.9). Catalysed by acetyl-CoA C-acetyltransferase: EBN15_05650, EBN15_19190; acetyl-CoA acyltransferase: EBN15_11465.

Fatty acid biosynthesis, initiation (module M00082, complete in this genome):
1. Acetyl-CoA => Malonyl-CoA. ATP + Acetyl-CoA + HCO3- <=> ADP + Orthophosphate + Malonyl-CoA (R00742, EC 6.4.1.2). Catalysed by acetyl-CoA carboxylase, biotin carboxylase subunit: accC (EBN15_16640); acetyl-CoA carboxylase carboxyl transferase subunit alpha: EBN15_05890; acetyl-CoA carboxylase carboxyl transferase subunit beta: EBN15_08565; acetyl-CoA carboxylase biotin carboxyl carrier protein: EBN15_16630.
2. Malonyl-CoA => Malonyl-[acyl-carrier protein]. Malonyl-CoA + Acyl-carrier protein <=> CoA + Malonyl-[acyl-carrier protein] (R01626, EC 2.3.1.39). Catalysed by [acyl-carrier-protein] S-malonyltransferase: fabD (EBN15_04415), mdcH (EBN15_16490).
3. From the substrate of step 1: Acetyl-CoA => Acetyl-[acyl-carrier protein]. Reaction R01624.
4. Acetyl-[acyl-carrier protein] + Malonyl-[acyl-carrier protein] => Acetoacetyl-[acp]. Reaction R04355 (EBN15_01305, EBN15_02280, fabF), as in step 1 of module M00083.
Alternative to steps 3-4: Acetyl-CoA + Malonyl-[acyl-carrier protein] => Acetoacetyl-[acp]. Acetyl-CoA + Malonyl-[acyl-carrier protein] <=> Acetoacetyl-[acp] + CoA + CO2 (R10707, EC 2.3.1.180). Catalysed by 3-oxoacyl-[acyl-carrier-protein] synthase III: EBN15_04410, EBN15_09475, EBN15_11715.

Further reactions:
Hexadecanoic acid => Palmitoyl-CoA. ATP + Hexadecanoic acid + CoA <=> AMP + Palmitoyl-CoA + Diphosphate (R01280, EC 6.2.1.3). Catalysed by long-chain-fatty-acid---CoA ligase: EBN15_08065.
Hexadecanoyl-[acp] => 3-Oxostearoyl-[acp]. Hexadecanoyl-[acp] + Malonyl-[acyl-carrier protein] <=> 3-Oxostearoyl-[acp] + Acyl-carrier protein + CO2 (R07762, EC 2.3.1.179, 2.3.1.41). Catalysed by 3-oxoacyl-[acyl-carrier-protein] synthase I: EBN15_01305, EBN15_02280; 3-oxoacyl-[acyl-carrier-protein] synthase II: fabF.
3-Oxostearoyl-[acp] => (3R)-3-Hydroxyoctadecanoyl-[acyl-carrier protein]. 3-Oxostearoyl-[acp] + NADPH + H+ <=> (3R)-3-Hydroxyoctadecanoyl-[acyl-carrier protein] + NADP+ (R07763, EC 1.1.1.100). Catalysed by 3-oxoacyl-[acyl-carrier protein] reductase: fabG.
(3R)-3-Hydroxyoctadecanoyl-[acyl-carrier protein] => (2E)-Octadecenoyl-[acp]. (3R)-3-Hydroxyoctadecanoyl-[acyl-carrier protein] <=> (2E)-Octadecenoyl-[acp] + H2O (R07764, EC 2.3.1.-, 4.2.1.-). Catalysed by 3-hydroxyacyl-[acyl-carrier-protein] dehydratase: fabZ.
Links Stearoyl-CoA and Oleoyl-CoA. Stearoyl-CoA + 2 Ferrocytochrome b5 + Oxygen + 2 H+ <=> Oleoyl-CoA + 2 Ferricytochrome b5 + 2 H2O (R02222, EC 1.14.19.1). Catalysed by stearoyl-CoA desaturase (Delta-9 desaturase): EBN15_05800.

Modules complete in this genome:
beta-Oxidation, acyl-CoA synthesis (M00086)
Fatty acid biosynthesis, initiation (M00082)
Fatty acid biosynthesis, elongation (M00083)
beta-Oxidation (M00087)

Related pathways:
Citrate cycle (TCA cycle)
